Path2Models BMID000000142326: Fatty acid biosynthesis
Organism: Natronococcus occultus SP4
10 reactions and 8 genes.
The model assigns no subsystems; reactions are grouped by the KEGG pathway of their KEGG reaction, so a group may be only a fragment of its pathway. Arrows are two-way because the pipeline did not curate directions.

- H(+) + 3-Oxostearoyl-[acp] + NADPH ⇌ 3-Hydroxyoctadecanoyl-[acp] + NADP(+) in the intracellular. R07763 (EC 1.1.1.100), encoded by NATOC_RS05930 [Natoc_1245] or NATOC_RS06540 [Natoc_1370] or NATOC_RS11860 [Natoc_2477] or NATOC_RS19815 [Natoc_4140] or NATOC_RS20265 [Natoc_4238].
- H(+) + 3-oxopalmitoyl-[acyl-carrier protein] + NADPH ⇌ (3R)-3-Hydroxypalmitoyl-[acyl-carrier protein] + NADP(+) in the intracellular. (3R)-3-Hydroxypalmitoyl-[acyl-carrier-protein]:NADP+ oxidoreductase (EC 1.1.1.100, 2.3.1.85, 2.3.1.86), encoded by NATOC_RS05930 [Natoc_1245] or NATOC_RS06540 [Natoc_1370] or NATOC_RS11860 [Natoc_2477] or NATOC_RS19815 [Natoc_4140] or NATOC_RS20265 [Natoc_4238].
- H(+) + 3-Oxotetradecanoyl-[acp] + NADPH ⇌ (3R)-3-Hydroxytetradecanoyl-[acyl-carrier protein] + NADP(+) in the intracellular. (3R)-3-Hydroxytetradecanoyl-[acyl-carrier-protein]:NADP+ oxidoreductase (EC 1.1.1.100, 2.3.1.85, 2.3.1.86), encoded by NATOC_RS05930 [Natoc_1245] or NATOC_RS06540 [Natoc_1370] or NATOC_RS11860 [Natoc_2477] or NATOC_RS19815 [Natoc_4140] or NATOC_RS20265 [Natoc_4238].
- H(+) + 3-Oxododecanoyl-[acp] + NADPH ⇌ (R)-3-Hydroxydodecanoyl-[acp] + NADP(+) in the intracellular. (3R)-3-Hydroxydodecanoyl-[acyl-carrier-protein]:NADP+ oxidoreductase (EC 1.1.1.100, 2.3.1.85, 2.3.1.86), encoded by NATOC_RS05930 [Natoc_1245] or NATOC_RS06540 [Natoc_1370] or NATOC_RS11860 [Natoc_2477] or NATOC_RS19815 [Natoc_4140] or NATOC_RS20265 [Natoc_4238].
- H(+) + 3-Oxodecanoyl-[acp] + NADPH ⇌ (3R)-3-Hydroxydecanoyl-[acyl-carrier protein] + NADP(+) in the intracellular. (3R)-3-Hydroxydecanoyl-[acyl-carrier-protein]:NADP+ oxidoreductase (EC 1.1.1.100, 2.3.1.85, 2.3.1.86), encoded by NATOC_RS05930 [Natoc_1245] or NATOC_RS06540 [Natoc_1370] or NATOC_RS11860 [Natoc_2477] or NATOC_RS19815 [Natoc_4140] or NATOC_RS20265 [Natoc_4238].
- H(+) + 3-Oxooctanoyl-[acp] + NADPH ⇌ (3R)-3-Hydroxyoctanoyl-[acyl-carrier protein] + NADP(+) in the intracellular. (3R)-3-Hydroxyoctanoyl-[acyl-carrier-protein]:NADP+ oxidoreductase (EC 1.1.1.100, 2.3.1.85, 2.3.1.86), encoded by NATOC_RS05930 [Natoc_1245] or NATOC_RS06540 [Natoc_1370] or NATOC_RS11860 [Natoc_2477] or NATOC_RS19815 [Natoc_4140] or NATOC_RS20265 [Natoc_4238].
- H(+) + 3-Oxohexanoyl-[acp] + NADPH ⇌ (R)-3-Hydroxyhexanoyl-[acp] + NADP(+) in the intracellular. (3R)-3-Hydroxyhexanoyl-[acyl-carrier-protein]:NADP+ oxidoreductase (EC 1.1.1.100, 2.3.1.85, 2.3.1.86), encoded by NATOC_RS05930 [Natoc_1245] or NATOC_RS06540 [Natoc_1370] or NATOC_RS11860 [Natoc_2477] or NATOC_RS19815 [Natoc_4140] or NATOC_RS20265 [Natoc_4238].
- H(+) + acetoacetyl-[acyl-carrier protein] + NADPH ⇌ NADP(+) + (3R)-3-Hydroxybutanoyl-[acyl-carrier protein] in the intracellular. (3R)-3-Hydroxybutanoyl-[acyl-carrier protein]:NADP+ oxidoreductase (EC 1.1.1.100, 2.3.1.85, 2.3.1.86), encoded by NATOC_RS05930 [Natoc_1245] or NATOC_RS06540 [Natoc_1370] or NATOC_RS11860 [Natoc_2477] or NATOC_RS19815 [Natoc_4140] or NATOC_RS20265 [Natoc_4238].
- diphosphate(3-) + AMP + palmitoyl-CoA ⇌ palmitate + CoA + ATP in the intracellular. Palmitate:CoA ligase (AMP-forming) (EC 6.2.1.12, 6.2.1.3), encoded by NATOC_RS01065 [Natoc_0225] or NATOC_RS06865 [Natoc_1440].
- H(+) + malonyl-CoA(5-) + ADP + phosphate ⇌ acetyl-CoA(4-) + ATP + bicarbonate in the intracellular. Acetyl-CoA:carbon-dioxide ligase (ADP-forming) (EC 6.4.1.2), encoded by NATOC_RS06910 [Natoc_1449].